Sphingolipid metabolism in an organism or community that the file does not name
Subsystem of Ltho_harm (saranicolesousa/S4WC), a genome-scale metabolic model of an organism or community that the file does not name. It holds 23 reactions and 10 genes.
The model file names no subsystems; reactions are grouped by the subsystem or pathway that their identifiers have in BiGG, VMH, KEGG or MetaCyc, so a group may be only a fragment of its pathway.

- H+ + palmitoyl-CoA(4-) + L-serine zwitterion -> 3-dehydrosphinganinium(1+) + CO2 + coenzyme A(4-) in the cytosol. Palmitoyl-CoA:L-serine C-palmitoyltransferase (decarboxylating) (2.3.1.50), encoded by XP_002556224.1.
- 3-dehydrosphinganinium(1+) + H+ + NADPH(4-) -> NADP(3-) + sphinganine(1+) in the cytosol. Sphinganine:NADP+ 3-oxidoreductase (1.1.1.102), encoded by XP_002555932.1 or XP_002552965.1.
- 2 H+ + 2 ferrocytochrome b5 + dioxygen + sphinganine(1+) -> H2O + 2 ferricytochrome b5 + phytosphingosine(1+) in the cytosol. sphinganine,ferrocytochrome b5:oxygen oxidoreductase (C4-hydroxylating)(1.14.18.5), encoded by XP_002552542.1.
- hexacosanoyl-CoA + phytosphingosine(1+) -> ceramide B (C26) + coenzyme A(4-) + H+ in the cytosol. acyl-CoA:sphingosine N-acyltransferase (2.3.1.24|2.3.1.291), encoded by XP_002552987.1 or XP_002555493.1.
- ceramide B (C26) + 2 H+ + 2 ferrocytochrome b5 + dioxygen -> ceramide C (C26) + 3 H2O + 2 ferricytochrome b5 in the cytosol. dihydroceramide.ferrocytochrome b5:oxygen oxidoreductase (4.5-dehydrogenating) (1.14.19.17), encoded by XP_002552542.1.
- ceramide C (C26) + 2 H+ + 2 ferrocytochrome b5 + 2 dioxygen -> ceramide D (C26) + H2O + 2 ferricytochrome b5 in the cytosol. dihydroceramide.ferrocytochrome b5:oxygen oxidoreductase (4.5-dehydrogenating) (1.14.19.17), encoded by XP_002552542.1.
- phytosphingosine(1+) + tetracosanoyl-CoA -> ceramide B (C24) + coenzyme A(4-) + H+ in the cytosol. acyl-CoA:sphingosine N-acyltransferase (2.3.1.24|2.3.1.291), encoded by XP_002552987.1 or XP_002555493.1.
- ceramide B (C24) + 2 H+ + 2 ferrocytochrome b5 + dioxygen -> ceramide C (C24) + 3 H2O + 2 ferricytochrome b5 in the cytosol. dihydroceramide.ferrocytochrome b5:oxygen oxidoreductase (4.5-dehydrogenating) (1.14.19.17), encoded by XP_002552542.1.
- ceramide C (C24) + 2 H+ + 2 ferrocytochrome b5 + 2 dioxygen -> ceramide D (C24) + H2O + 2 ferricytochrome b5 in the cytosol. dihydroceramide.ferrocytochrome b5:oxygen oxidoreductase (4.5-dehydrogenating) (1.14.19.17), encoded by XP_002552542.1.
- hexacosanoyl-CoA + sphinganine(1+) -> ceramide A (C26) + coenzyme A(4-) + H+ in the cytosol. acyl-CoA:sphingosine N-acyltransferase (2.3.1.24), encoded by XP_002552987.1 or XP_002555493.1.
- ceramide A (C26) + 2 ferrocytochrome c + dioxygen + 2 H+ -> ceramide C (C26) + 2 ferricytochrome c + 2 H2O in the cytosol. dihydroceramide.ferrocytochrome b5:oxygen oxidoreductase (4.5-dehydrogenating) (1.14.19.17), encoded by XP_002552542.1.
- ceramide A (C26) + 2 H+ + 2 ferrocytochrome b5 + dioxygen -> ceramide B (C26) + H2O + 2 ferricytochrome b5 in the cytosol. dihydroceramide.ferrocytochrome b5:oxygen oxidoreductase (4.5-dehydrogenating) (1.14.19.17), encoded by XP_002552542.1.
- ATP(4-) + sphinganine(1+) -> ADP(3-) + H+ + sphinganine 1-phosphate in the cytosol. ATP:sphinganine 1-phosphotransferase (2.7.1.91), encoded by XP_002552672.1.
- H2O + sphinganine 1-phosphate -> phosphate + sphinganine(1+) in the cytosol. 3-sn-phosphatidate phosphohydrolase (3.1.3.4), encoded by XP_002554631.1.
- sphinganine(1+) + tetracosanoyl-CoA -> ceramide A (C24) + coenzyme A(4-) + H+ in the cytosol. acyl-CoA:sphingosine N-acyltransferase (2.3.1.24|2.3.1.291), encoded by XP_002552987.1 or XP_002555493.1.
- ceramide A (C24) + 2 ferrocytochrome c + dioxygen + 2 H+ -> ceramide C (C24) + 2 ferricytochrome c + 2 H2O in the cytosol. dihydroceramide.ferrocytochrome b5:oxygen oxidoreductase (4.5-dehydrogenating) (1.14.19.17), encoded by XP_002552542.1.
- ceramide A (C24) + 2 H+ + 2 ferrocytochrome b5 + dioxygen -> ceramide B (C24) + H2O + 2 ferricytochrome b5 in the cytosol. dihydroceramide.ferrocytochrome b5:oxygen oxidoreductase (4.5-dehydrogenating) (1.14.19.17), encoded by XP_002552542.1.
- sphinganine 1-phosphate -> O-phosphonatoethanaminium(1-) + hexadecanal in the cytosol. Sphinganine-1-phosphate pamlmitaldehyde-lyase (4.1.2.27), encoded by XP_002555306.1.
- ATP(4-) + sphingosine(1+) -> ADP(3-) + H+ + sphingosine 1-phosphate(1-) in the cytosol. ATP:sphingosine 1-phosphotransferase (2.7.1.91), encoded by XP_002552672.1.
- tetracosanoyl-CoA + sphingosine(1+) -> coenzyme A(4-) + ceramide C (C24) + H+ in the cytosol. acyl-CoA:sphingosine N-acyltransferase (2.3.1.24), encoded by XP_002552987.1 or XP_002555493.1.
- hexacosanoyl-CoA + sphingosine(1+) -> coenzyme A(4-) + ceramide C (C26) + H+ in the cytosol. acyl-CoA:sphingosine N-acyltransferase (2.3.1.24), encoded by XP_002552987.1 or XP_002555493.1.
- sphingomyelin 26 + H2O -> ceramide C (C26) + choline phosphate(1-) in the cytosol. Sphingomyelin cholinephosphohydrolase (3.1.4.12), encoded by XP_002554301.1.
- sphingomyelin 24 + H2O -> ceramide C (C24) + choline phosphate(1-) in the cytosol. Sphingomyelin cholinephosphohydrolase (3.1.4.12), encoded by XP_002554301.1.